AGORA2 Escherichia coli LCT EC106: Lysine metabolism
Organism: Escherichia coli LCT EC106
21 reactions and 25 genes.

1. Lysine biosynthesis AAA pathway 2/AcetylCoA to Lysine
   N2-Acetyl-L-aminoadipyl-delta-phosphate + NADPH => N2-Acetyl-L-aminoadipate semialdehyde + NADP+ + phosphate  (cytosol)
   Genes: UW5_RS0115470 or WP_001289179.1 or WP_000799949.1
   MetaNetX MNXR22677

2. N2-(D-1-carboxylethyl)-L-lysine:NADP+ oxidoreductase (L-lysine-forming)
   H2O + Lysopine + NADP+ <=> H+ + L-lysine + NADPH + Pyruvate  (cytosol)
   Genes: UW5_RS0100065 or WP_001304841.1

3. Lysine 2,3-aminomutase (EC 5.4.3.2)
   L-lysine <=> (3S)-3,6-Diaminohexanoate  (cytosol)
   Genes: UW5_RS0112295
   MetaNetX MNXR3345

4. lysine decarboxylase, EC 4.1.1.18
   H+ + L-lysine => 1,5-Diaminopentane + CO2  (cytosol)
   Genes: (WP_001295380.1 or WP_000978663.1) or UW5_RS0112220 or UW5_RS0114725
   MetaNetX MNXR3346

5. Cadaverine aminotranferase
   1,5-Diaminopentane + 2-Oxoglutarate => L-glutamate + H2O + H+ + Piperideine  (cytosol)

6. 5-aminopentanoate:2-oxoglutarate aminotransferase, EC 2.6.1.48
   5-Aminopentanoate + 2-Oxoglutarate <=> L-glutamate + 5-Oxopentanoate  (cytosol)
   MetaNetX MNXR30727

7. succinyldiaminopimelate transaminase, EC 2.6.1.17
   2-Oxoglutarate + N-Succinyl-LL-2,6-diaminoheptanedioate <=> L-glutamate + N-Succinyl-2-L-amino-6-oxoheptanedioate  (cytosol)
   Genes: 1163386.3.2731_8.peg
   MetaNetX MNXR32377

8. glutarate-semialdehyde:NAD+ oxidoreductase, EC 1.2.1.20
   H2O + NAD+ + 5-Oxopentanoate <=> Glutarate + 2 H+ + NADH  (cytosol)
   MetaNetX MNXR4009

9. glutaryl-CoA synthetase, EC 6.2.1.6
   ATP + CoA + Glutarate => ADP + glutaryl-CoA(5-) + phosphate  (cytosol)

10. Piperideine dehydrogenase, EC 1.5.1
   2 H2O + NAD+ + Piperideine => 5-Aminopentanoate + H+ + NADH  (cytosol)

11. Lysine racemase
   L-lysine <=> D-lysine  (cytosol)
   Genes: UW5_RS0103295 or UW5_RS0117755

12. D-2,6-Diaminohexanoic acid 5,6-aminomutase
   D-lysine <=> 2,5-Diaminohexanoate  (cytosol)
   Genes: WP_000045295.1

13. 4-hydroxy-tetrahydrodipicolinate synthase
   L-Aspartate 4-semialdehyde + Pyruvate <=> 4-hydroxy-tetrahydrodipicolinate + H2O + H+  (cytosol)
   Genes: 1163386.3.3509.peg or 1163386.3.480.peg

14. 4-hydroxy-tetrahydrodipicolinate reductase
   4-hydroxy-tetrahydrodipicolinate + H+ + NADH <=> H2O + NAD+ + 2,3,4,5-Tetrahydrodipicolinate  (cytosol)
   Genes: 1163386.3.2500.peg

15. tetrahydrodipicolinate succinylase, EC 2.3.1.117
   H2O + Succinyl-CoA + 2,3,4,5-Tetrahydrodipicolinate => CoA + N-Succinyl-2-L-amino-6-oxoheptanedioate  (cytosol)
   Genes: 1163386.3.2645.peg
   MetaNetX MNXR5036

16. N-acetyl-L,L-diaminopimelate deacetylase, EC 3.5.1.47
   H2O + N6-Acetyl-LL-2,6-diaminoheptanedioate <=> LL-2,6-Diaminoheptanedioate + Acetate  (cytosol)
   Genes: 1163386.3.3219_17.peg
   MetaNetX MNXR6536

17. diaminopimelate epimerase, EC 5.1.1.7
   LL-2,6-Diaminoheptanedioate <=> meso-2,6-Diaminoheptanedioate  (cytosol)
   Genes: WP_001160646.1 or UW5_RS0117455
   MetaNetX MNXR1432

18. diaminopimelate decarboxylase, EC 4.1.1.20
   meso-2,6-Diaminoheptanedioate + H+ => CO2 + L-lysine  (cytosol)
   Genes: 1163386.3.157_21.peg or 1163386.3.3234_22.peg
   MetaNetX MNXR1430

19. HMR 6975, EC 2.1.1.43
   S-Adenosyl-L-methionine + Peptidyl-L-lysine => Protein N6-Methyl-L-Lysine + S-Adenosyl-L-homocysteine  (cytosol)
   Genes: UW5_RS0102770
   Rhea 51739; KEGG R03875

20. S-Adenosyl-L-Methionine:Cytochrome-C-L-Lysine N6-Methyltransferase, EC 2.1.1.43
   Protein N6-Methyl-L-Lysine + S-Adenosyl-L-methionine => Protein N6,N6-dimethyl-L-lysine + S-Adenosyl-L-homocysteine  (cytosol)
   Genes: UW5_RS0102770
   Rhea 54199; KEGG R04866

21. succinyl-diaminopimelate desuccinylase, EC 3.5.1.18
   H2O + N-Succinyl-LL-2,6-diaminoheptanedioate => LL-2,6-Diaminoheptanedioate + Succinate  (cytosol)
   Genes: 1163386.3.473.peg
   MetaNetX MNXR4792